Biotin metabolism in Sorangium cellulosum (strain So ce56)
Subsystem of Path2Models BMID000000140985, a genome-scale metabolic model of Sorangium cellulosum (strain So ce56). It holds 13 reactions and 18 genes.
The model assigns no subsystems; reactions are grouped by the KEGG pathway of their KEGG reaction, so a group may be only a fragment of its pathway. Arrows are two-way because the pipeline did not curate directions.

1. Biotinyl-5'-AMP:apo-[carboxylase] ligase (AMP-forming) (MNXR48741_i), EC 6.3.4.10, 6.3.4.11, 6.3.4.15, 6.3.4.9
   H(+) + AMP + Holo-[carboxylase] <=> biotinyl-5'-AMP + Apo-[carboxylase]  (intracellular)
   Genes: sce2576

2. biotin:CoA ligase (AMP-forming) (MNXR934_i), EC 6.2.1.11, 6.3.4.10, 6.3.4.11, 6.3.4.15, 6.3.4.9
   H(+) + ATP + biotin <=> diphosphate(3-) + biotinyl-5'-AMP  (intracellular)
   Genes: sce2576

3. dethiobiotin:sulfur sulfurtransferase (MNXR59220_i), EC 2.8.1.6
   2 H(+) + dethiobiotin(1-) + 2 S-adenosyl-L-methionine + 2 e(-) + a sulfur acceptor <=> biotin + 2 5'-deoxyadenosine + 2 L-methionine zwitterion  (intracellular)
   Genes: sce4247

4. 7,8-Diaminononanoate:carbon-dioxide cyclo-ligase (MNXR1455_i), EC 6.3.3.3
   3 H(+) + dethiobiotin(1-) + ADP + phosphate <=> 7,8-diaminononanoate cation + CO(2) + ATP  (intracellular)
   Genes: sce8161

5. 6-Carboxyhexanoyl-CoA:L-alanine C-carboxyhexanoyltransferase (decarboxylating) (MNXR733_i), EC 2.3.1.47
   H(+) + L-alanine zwitterion + pimeloyl-CoA(5-) <=> 8-amino-7-oxononanoic acid zwitterion + CoA + CO(2)  (intracellular)
   Genes: sce8160

6. S-Adenosyl-L-methionine:8-amino-7-oxononanoate aminotransferase (MNXR700_i), EC 2.6.1.62
   8-amino-7-oxononanoic acid zwitterion + S-adenosyl-L-methionine <=> 7,8-diaminononanoate cation + S-adenosyl-4-methylthio-2-oxobutanoate  (intracellular)
   Genes: sce0693

7. RXN-11484.c (MNXR61376_i), EC 2.3.1.47
   8-amino-7-oxononanoic acid zwitterion + CO(2) + holo-[acyl-carrier protein] <=> Pimelyl-[acyl-carrier protein] + L-alanine zwitterion  (intracellular)
   Genes: sce8160

8. glutaryl-[acp]-methyl-ester:malonyl-[acyl-carrier protein] C-acyltransferase (decarboxylating) (MNXR61371_i), EC 2.3.1.179, 2.3.1.41
   CO(2) + holo-[acyl-carrier protein] + 3-Ketopimeloyl-[acp] methyl ester <=> carboxyacetyl-[acyl-carrier protein] + Glutaryl-[acp] methyl ester  (intracellular)
   Genes: sce1201 or sce8358 or sce9335 or sce2526 or sce3351 or sce3813 or sce5922

9. malonyl-[acyl-carrier protein]-methyl-ester:malonyl-[acyl-carrier protein] C-acyltransferase (MNXR61367_i), EC 2.3.1.179, 2.3.1.41
   CO(2) + holo-[acyl-carrier protein] + 3-Ketoglutaryl-[acp] methyl ester <=> carboxyacetyl-[acyl-carrier protein] + Malonyl-[acp] methyl ester  (intracellular)
   Genes: sce1201 or sce8358 or sce9335 or sce2526 or sce3351 or sce3813 or sce5922

10. 3-hydroxyglutaryl-[acp]-methyl-ester:NADP+ oxidoreductase (MNXR61368_i), EC 1.1.1.100
   H(+) + NADPH + 3-Ketoglutaryl-[acp] methyl ester <=> NADP(+) + 3-Hydroxyglutaryl-[acp] methyl ester  (intracellular)
   Genes: sce1646 or sce3273 or sce3354 or sce3815 or sce5302

11. 3-hydroxyglutaryl-[acp]-methyl-ester hydro-lyase (MNXR61369_i), EC 4.2.1.59
   H2O + Enoylglutaryl-[acp] methyl ester <=> 3-Hydroxyglutaryl-[acp] methyl ester  (intracellular)
   Genes: sce2859

12. 3-hydroxypimeloyl-[acp]-methyl-ester:NADP+ oxidoreductase (MNXR61372_i), EC 1.1.1.100
   H(+) + NADPH + 3-Ketopimeloyl-[acp] methyl ester <=> NADP(+) + 3-Hydroxypimeloyl-[acp] methyl ester  (intracellular)
   Genes: sce1646 or sce3273 or sce3354 or sce3815 or sce5302

13. 3-hydroxypimeloyl-[acp]-methyl-ester hydro-lyase (MNXR61373_i), EC 4.2.1.59
   H2O + Enoylpimeloyl-[acp] methyl ester <=> 3-Hydroxypimeloyl-[acp] methyl ester  (intracellular)
   Genes: sce2859

Genes: sce2576, sce4247, sce8161, sce0693, sce8160, sce1646, sce3273, sce3354, sce3815, sce5302, sce2859, sce1201, sce8358, sce9335, sce2526, sce3351, sce3813, sce5922